Pathway: Biosynthesis of cofactors - Streptococcus nasisuis ZY1909104
KEGG pathway snas01240
Organism: Streptococcus nasisuis ZY1909104
Derived from the reference map by orthology, which does not show that the pathway is active here.
Only part of this genome's gene assignments is listed here.
Class: Pathway map

## Reactions
- L-Glutamate => L-Glutamyl-tRNA(Glu). tRNA(Glu) + L-Glutamate + ATP <=> L-Glutamyl-tRNA(Glu) + Diphosphate + AMP (R05578, EC 6.1.1.24). Catalysed by nondiscriminating glutamyl-tRNA synthetase: gltX (AB1F57_01230).
- Malonyl-[acp] methyl ester => 3-Ketoglutaryl-[acp] methyl ester. Malonyl-[acp] methyl ester + Malonyl-[acyl-carrier protein] <=> 3-Ketoglutaryl-[acp] methyl ester + CO2 + Acyl-carrier protein (R10115, EC 2.3.1.179). Catalysed by 3-oxoacyl-[acyl-carrier-protein] synthase II: fabF (AB1F57_11485).
- Glutaryl-[acp] methyl ester => 3-Ketopimeloyl-[acp] methyl ester. Glutaryl-[acp] methyl ester + Malonyl-[acyl-carrier protein] <=> 3-Ketopimeloyl-[acp] methyl ester + CO2 + Acyl-carrier protein (R10119, EC 2.3.1.179). Catalysed by 3-oxoacyl-[acyl-carrier-protein] synthase II: fabF.
- Orotate + 5-Phospho-alpha-D-ribose 1-diphosphate => Orotidine 5'-phosphate. Orotidine 5'-phosphate + Diphosphate <=> Orotate + 5-Phospho-alpha-D-ribose 1-diphosphate (R01870, EC 2.4.2.10). Catalysed by orotate phosphoribosyltransferase: pyrE (AB1F57_06705).
- Enzyme N6-(dihydrolipoyl)lysine <=> Enzyme N6-(lipoyl)lysine. Enzyme N6-(dihydrolipoyl)lysine + NAD+ <=> Enzyme N6-(lipoyl)lysine + NADH + H+ (R07618, EC 1.8.1.4). Catalysed by dihydrolipoyl dehydrogenase: lpdA (AB1F57_11100).
- L-Methionine => S-Adenosyl-L-methionine. Orthophosphate + Diphosphate + S-Adenosyl-L-methionine <=> ATP + L-Methionine + H2O (R00177, EC 2.5.1.6). Catalysed by S-adenosylmethionine synthetase: metK (AB1F57_10410).
